Path2Models BMID000000140960: Tyrosine metabolism
Organism: Streptococcus pneumoniae serotype 19F (strain G54)
4 reactions and 11 genes.
The model assigns no subsystems; reactions are grouped by the KEGG pathway of their KEGG reaction, so a group may be only a fragment of its pathway. Arrows are two-way because the pipeline did not curate directions.

1. R03943 (MNXR41372_i), EC 2.1.1.-
   H(+) + S-adenosyl-L-homocysteine + Hordenine <-> S-adenosyl-L-methionine + N-methyltyraminium  (intracellular)
   Genes: SPG_1810

2. L-tyrosine:2-oxoglutarate aminotransferase (MNXR32524_i), EC 2.6.1.1, 2.6.1.5, 2.6.1.57, 2.6.1.9
   2-oxoglutarate + L-tyrosine zwitterion <-> 3-(4-hydroxyphenyl)pyruvate + L-glutamate  (intracellular)

3. 3,4-dihydroxyphenylethyleneglycol:NAD+ oxidoreductase (MNXR111_i), EC 1.1.1.1
   3,4-dihydroxyphenylethyleneglycol + NAD(+) <-> H(+) + NADH(2-) + 3,4-dihydroxymandelaldehyde  (intracellular)
   Genes: SPG_0268 or SPG_1938 or SPG_1970 or MetaCyc_GCA3_268_MONOMER or MetaCyc_GCA3_1164_MONOMER or MetaCyc_GCA3_1738_MONOMER or MetaCyc_GCA3_1739_MONOMER or MetaCyc_GCA3_1968_MONOMER or MetaCyc_GCA3_2093_MONOMER or MetaCyc_GCA3_1936_MONOMER

4. 4-Hydroxyphenylethanol:NAD+ oxidoreductase (MNXR15629_i), EC 1.1.1.1, 1.1.1.90
   H(+) + NADH(2-) + (4-hydroxyphenyl)acetaldehyde <-> 2-(4-hydroxyphenyl)ethanol + NAD(+)  (intracellular)
   Genes: MetaCyc_GCA3_268_MONOMER or MetaCyc_GCA3_1164_MONOMER or MetaCyc_GCA3_1738_MONOMER or MetaCyc_GCA3_1739_MONOMER or MetaCyc_GCA3_1968_MONOMER or MetaCyc_GCA3_2093_MONOMER or MetaCyc_GCA3_1936_MONOMER

Genes: SPG_0268, SPG_1938, SPG_1970, MetaCyc_GCA3_268_MONOMER, MetaCyc_GCA3_1164_MONOMER, MetaCyc_GCA3_1738_MONOMER, MetaCyc_GCA3_1739_MONOMER, MetaCyc_GCA3_1968_MONOMER, MetaCyc_GCA3_2093_MONOMER, MetaCyc_GCA3_1936_MONOMER, SPG_1810